Pentose phosphate pathway in Latilactobacillus sakei subsp. carnosus DSM 15831
Subsystem of Lactobacillus sakei subsp. carnosus DSM 15831 (Tjmoutinho/Lactobacillus), a genome-scale metabolic model of Latilactobacillus sakei subsp. carnosus DSM 15831. It holds 13 reactions and 15 genes.
The model file names no subsystems; reactions are grouped by the subsystem or pathway that their identifiers have in BiGG, VMH, KEGG or MetaCyc, so a group may be only a fragment of its pathway.

1. ATP:D-ribose 5-phosphotransferase, EC 2.7.1.15
   ATP + D-Ribose ⇌ ADP + H+ + ribose-5-phosphate  (cytosol)
   Genes: 525363_._3_._peg_._1559

2. ATP:D-ribose-5-phosphate diphosphotransferase, EC 2.7.6.1
   ATP + ribose-5-phosphate ⇌ AMP + H+ + PRPP  (cytosol)
   Genes: 525363_._3_._peg_._363

3. D-Ribose 1,5-phosphomutase, EC 5.4.2.2, 5.4.2.7
   Ribose 1-phosphate ⇌ ribose-5-phosphate  (cytosol)
   Genes: 525363_._3_._peg_._1283 or 525363_._3_._peg_._1693

4. ATP:2-dehydro-3-deoxy-D-gluconate 6-phosphotransferase, EC 2.7.1.178, 2.7.1.45
   ATP + 2-keto-3-deoxygluconate ⇌ ADP + H+ + 2-Keto-3-deoxy-6-phosphogluconate  (cytosol)
   Genes: 525363_._3_._peg_._1018 or 525363_._3_._peg_._441

5. 2-Deoxy-D-ribose 1-phosphate 1,5-phosphomutase, EC 5.4.2.7
   deoxyribose-1-phosphate ⇌ deoxyribose-5-phosphate  (cytosol)
   Genes: 525363_._3_._peg_._1283

6. 2-deoxy-D-ribose-5-phosphate acetaldehyde-lyase (D-glyceraldehyde-3-phosphate-forming), EC 4.1.2.4
   deoxyribose-5-phosphate ⇌ Acetaldehyde + Glyceraldehyde3-phosphate  (cytosol)
   Genes: 525363_._3_._peg_._1282

7. Deoxyribokinase, EC 2.7.1.15
   ADP + H+ + deoxyribose-5-phosphate ⇌ ATP + Thyminose  (cytosol)
   Genes: 525363_._3_._peg_._1559

8. ATP:D-Gluconate 6-phosphotransferase, EC 2.7.1.12
   ATP + GLCN ⇌ ADP + H+ + 6-Phospho-D-gluconate  (cytosol)
   Genes: 525363_._3_._peg_._141 or 525363_._3_._peg_._141

9. 6-Phospho-D-gluconate:NADP+ 2-oxidoreductase (decarboxylating), EC 1.1.1.351, 1.1.1.44
   NADP + 6-Phospho-D-gluconate → NADPH + CO2 + D-Ribulose5-phosphate  (cytosol)
   Genes: 525363_._3_._peg_._140 or 525363_._3_._peg_._1886

10. D-Ribulose-5-phosphate 3-epimerase, EC 5.1.3.1
   D-Ribulose5-phosphate ⇌ D-Xylulose5-phosphate  (cytosol)
   Genes: 525363_._3_._peg_._1181 or 525363_._3_._peg_._860

11. D-Xylulose 5-phosphate D-glyceraldehyde-3-phosphate-lyase (adding phosphate; acetyl-phosphate-forming), EC 4.1.2.22, 4.1.2.9
   Phosphate + D-Xylulose5-phosphate → H2O + Glyceraldehyde3-phosphate + Acetylphosphate  (cytosol)
   Genes: 525363_._3_._peg_._132

12. beta-D-Glucose-6-phosphate:NADP+ 1-oxoreductase, EC 1.1.1.49
   NADP + beta-D-Glucose 6-phosphate ⇌ NADPH + H+ + 6-phospho-D-glucono-1-5-lactone  (cytosol)
   Genes: 525363_._3_._peg_._635

13. 6-Phospho-D-glucono-1,5-lactone lactonohydrolase, EC 3.1.1.31
   H2O + 6-phospho-D-glucono-1-5-lactone → H+ + 6-Phospho-D-gluconate  (cytosol)
   Genes: 525363_._3_._peg_._1999

Genes: 525363_._3_._peg_._1559, 525363_._3_._peg_._1018, 525363_._3_._peg_._441, 525363_._3_._peg_._1181, 525363_._3_._peg_._860, 525363_._3_._peg_._1999, 525363_._3_._peg_._1283, 525363_._3_._peg_._1282, 525363_._3_._peg_._363, 525363_._3_._peg_._140, 525363_._3_._peg_._1886, 525363_._3_._peg_._132, 525363_._3_._peg_._141, 525363_._3_._peg_._635, 525363_._3_._peg_._1693